A KEGG organism pathway
Organism: Maribacter sp. MJ134 (Prokaryotes > Bacteria > Bacteroidota > Maribacter)
Projected from a reference pathway through KEGG orthologs, so not all of it need apply to this organism.
Only part of this genome's gene assignments is listed here.

Reaction sequence 1
1) D-Glucose 1-phosphate => dTDP-glucose. dTTP + D-Glucose 1-phosphate <=> Diphosphate + dTDP-glucose (R02328, EC 2.7.7.24). Catalysed by glucose-1-phosphate thymidylyltransferase: rfbA (EJ994_13110).
2) dTDP-glucose => dTDP-4-oxo-6-deoxy-D-glucose. dTDP-glucose <=> dTDP-4-oxo-6-deoxy-D-glucose + H2O (R06513, EC 4.2.1.46). Catalysed by dTDP-glucose 4,6-dehydratase: EJ994_13040, rfbB (EJ994_13115).
3) dTDP-4-oxo-6-deoxy-D-glucose <=> dTDP-4-dehydro-beta-L-rhamnose (R06514, EC 5.1.3.13). Catalysed by dTDP-4-dehydrorhamnose 3,5-epimerase: rfbC (EJ994_13105).
4) dTDP-4-dehydro-beta-L-rhamnose => dTDP-L-rhamnose. dTDP-L-rhamnose + NADP+ <=> dTDP-4-dehydro-beta-L-rhamnose + NADPH + H+ (R02777, EC 1.1.1.133). Catalysed by dTDP-4-dehydrorhamnose reductase: rfbD (EJ994_13100).

The pathway described above: Polyketide sugar unit biosynthesis - Maribacter sp. MJ134
KEGG pathway mare00523
Class: Metabolism > Metabolism of terpenoids and polyketides

Modules complete in this genome
- dTDP-L-Rha biosynthesis, Glc-1P => dTDP-L-Rha (M00793)
